Lu2019 - Genome scale metabolic model for Saccharomyces cerevisiae - yeastGEM8.5.0 (BioModels BIOMD0000001063): Transport reactions (part 8 of 11)
Organism: Saccharomyces cerevisiae
1441 reactions and 267 genes.
The model assigns no subsystems; reactions are grouped by the KEGG pathway of their KEGG reaction, so a group may be only a fragment of its pathway.

989. zymosteryl oleate transport, ER membrane-lipid particle (r_3730)
   zymosteryl oleate [endoplasmic reticulum membrane] ⇌ zymosteryl oleate [lipid particle]

990. phosphatidylcholine (1-16:0, 2-16:1) transport, ER membrane-lipid particle (r_3731)
   phosphatidylcholine (1-16:0, 2-16:1) [endoplasmic reticulum membrane] ⇌ phosphatidylcholine (1-16:0, 2-16:1) [lipid particle]

991. phosphatidylcholine (1-16:1, 2-16:1) transport, ER membrane-lipid particle (r_3732)
   phosphatidylcholine (1-16:1, 2-16:1) [endoplasmic reticulum membrane] ⇌ phosphatidylcholine (1-16:1, 2-16:1) [lipid particle]

992. phosphatidylcholine (1-18:0, 2-16:1) transport, ER membrane-lipid particle (r_3733)
   phosphatidylcholine (1-18:0, 2-16:1) [endoplasmic reticulum membrane] ⇌ phosphatidylcholine (1-18:0, 2-16:1) [lipid particle]

993. phosphatidylcholine (1-18:1, 2-16:1) transport, ER membrane-lipid particle (r_3734)
   phosphatidylcholine (1-18:1, 2-16:1) [endoplasmic reticulum membrane] ⇌ phosphatidylcholine (1-18:1, 2-16:1) [lipid particle]

994. phosphatidylcholine (1-16:0, 2-18:1) transport, ER membrane-lipid particle (r_3735)
   phosphatidylcholine (1-16:0, 2-18:1) [endoplasmic reticulum membrane] ⇌ phosphatidylcholine (1-16:0, 2-18:1) [lipid particle]

995. phosphatidylcholine (1-16:1, 2-18:1) transport, ER membrane-lipid particle (r_3736)
   phosphatidylcholine (1-16:1, 2-18:1) [endoplasmic reticulum membrane] ⇌ phosphatidylcholine (1-16:1, 2-18:1) [lipid particle]

996. phosphatidylcholine (1-18:0, 2-18:1) transport, ER membrane-lipid particle (r_3737)
   phosphatidylcholine (1-18:0, 2-18:1) [endoplasmic reticulum membrane] ⇌ phosphatidylcholine (1-18:0, 2-18:1) [lipid particle]

997. phosphatidylcholine (1-18:1, 2-18:1) transport, ER membrane-lipid particle (r_3738)
   phosphatidylcholine (1-18:1, 2-18:1) [endoplasmic reticulum membrane] ⇌ phosphatidylcholine (1-18:1, 2-18:1) [lipid particle]

998. 1-acylglycerophosphocholine (16:0) transport, ER membrane-lipid particle (r_3747)
   1-acylglycerophosphocholine (16:0) [endoplasmic reticulum membrane] ⇌ 1-acylglycerophosphocholine (16:0) [lipid particle]

999. 1-acylglycerophosphocholine (16:1) transport, ER membrane-lipid particle (r_3748)
   1-acylglycerophosphocholine (16:1) [endoplasmic reticulum membrane] ⇌ 1-acylglycerophosphocholine (16:1) [lipid particle]

1000. 1-acylglycerophosphocholine (18:0) transport, ER membrane-lipid particle (r_3749)
   1-acylglycerophosphocholine (18:0) [endoplasmic reticulum membrane] ⇌ 1-acylglycerophosphocholine (18:0) [lipid particle]

1001. 1-acylglycerophosphocholine (18:1) transport, ER membrane-lipid particle (r_3750)
   1-acylglycerophosphocholine (18:1) [endoplasmic reticulum membrane] ⇌ 1-acylglycerophosphocholine (18:1) [lipid particle]

1002. 1-acylglycerophosphoethanolamine (16:0) transport, ER membrane-lipid particle (r_3751)
   1-acylglycerophosphoethanolamine (16:0) [endoplasmic reticulum membrane] ⇌ 1-acylglycerophosphoethanolamine (16:0) [lipid particle]

1003. 1-acylglycerophosphoethanolamine (16:1) transport, ER membrane-lipid particle (r_3752)
   1-acylglycerophosphoethanolamine (16:1) [endoplasmic reticulum membrane] ⇌ 1-acylglycerophosphoethanolamine (16:1) [lipid particle]

1004. 1-acylglycerophosphoethanolamine (18:0) transport, ER membrane-lipid particle (r_3753)
   1-acylglycerophosphoethanolamine (18:0) [endoplasmic reticulum membrane] ⇌ 1-acylglycerophosphoethanolamine (18:0) [lipid particle]

1005. 1-acylglycerophosphoethanolamine (18:1) transport, ER membrane-lipid particle (r_3754)
   1-acylglycerophosphoethanolamine (18:1) [endoplasmic reticulum membrane] ⇌ 1-acylglycerophosphoethanolamine (18:1) [lipid particle]

1006. phosphatidate (1-16:0, 2-18:1) transport, lipid particle-ER membrane (r_3755)
   phosphatidate (1-16:0, 2-18:1) [lipid particle] ⇌ phosphatidate (1-16:0, 2-18:1) [endoplasmic reticulum membrane]

1007. phosphatidate (1-16:0, 2-18:1) transport, ER membrane-mitochondrial membrane (r_3763)
   phosphatidate (1-16:0, 2-18:1) [endoplasmic reticulum membrane] ⇌ phosphatidate (1-16:0, 2-18:1) [mitochondrial membrane]

1008. phosphatidate (1-16:0, 2-18:1) transport, ER membrane-Golgi membrane (r_3801)
   phosphatidate (1-16:0, 2-18:1) [endoplasmic reticulum membrane] ⇌ phosphatidate (1-16:0, 2-18:1) [Golgi membrane]

1009. phosphatidate (1-16:0, 2-18:1) transport, ER membrane-vacuolar membrane (r_3833)
   phosphatidate (1-16:0, 2-18:1) [endoplasmic reticulum membrane] ⇌ phosphatidate (1-16:0, 2-18:1) [vacuolar membrane]

1010. phosphatidate (1-16:0, 2-18:1) transport, cell envelope-ER membrane (r_3907)
   phosphatidate (1-16:0, 2-18:1) [cell envelope] ⇌ phosphatidate (1-16:0, 2-18:1) [endoplasmic reticulum membrane]

1011. phosphatidate (1-16:0, 2-18:1) [endoplasmic reticulum membrane] SLIME rxn (r_4081)
   phosphatidate (1-16:0, 2-18:1) [endoplasmic reticulum membrane] → 0.67494 phosphatidate backbone [endoplasmic reticulum membrane] + 0.256429 C16:0 chain [cytoplasm] + 0.282467 C18:1 chain [cytoplasm]
   Note: pseudo-reaction part of the SLIMEr formalism (PR #112); units in mg/gDWh

1012. phosphatidate transport (r_4057)
   phosphatidate backbone [endoplasmic reticulum membrane] → phosphatidate backbone [cytoplasm]
   Note: pseudo-reaction part of the SLIMEr formalism (PR #112); units in mg/gDWh

1013. phosphatidate (1-16:1, 2-18:1) transport, lipid particle-ER membrane (r_3756)
   phosphatidate (1-16:1, 2-18:1) [lipid particle] ⇌ phosphatidate (1-16:1, 2-18:1) [endoplasmic reticulum membrane]

1014. phosphatidate (1-16:1, 2-18:1) transport, ER membrane-mitochondrial membrane (r_3764)
   phosphatidate (1-16:1, 2-18:1) [endoplasmic reticulum membrane] ⇌ phosphatidate (1-16:1, 2-18:1) [mitochondrial membrane]

1015. phosphatidate (1-16:1, 2-18:1) transport, ER membrane-Golgi membrane (r_3802)
   phosphatidate (1-16:1, 2-18:1) [endoplasmic reticulum membrane] ⇌ phosphatidate (1-16:1, 2-18:1) [Golgi membrane]

1016. phosphatidate (1-16:1, 2-18:1) transport, ER membrane-vacuolar membrane (r_3834)
   phosphatidate (1-16:1, 2-18:1) [endoplasmic reticulum membrane] ⇌ phosphatidate (1-16:1, 2-18:1) [vacuolar membrane]

1017. phosphatidate (1-16:1, 2-18:1) transport, cell envelope-ER membrane (r_3908)
   phosphatidate (1-16:1, 2-18:1) [cell envelope] ⇌ phosphatidate (1-16:1, 2-18:1) [endoplasmic reticulum membrane]

1018. phosphatidate (1-16:1, 2-18:1) [endoplasmic reticulum membrane] SLIME rxn (r_4083)
   phosphatidate (1-16:1, 2-18:1) [endoplasmic reticulum membrane] → 0.672924 phosphatidate backbone [endoplasmic reticulum membrane] + 0.254413 C16:1 chain [cytoplasm] + 0.282467 C18:1 chain [cytoplasm]
   Note: pseudo-reaction part of the SLIMEr formalism (PR #112); units in mg/gDWh

1019. phosphatidate (1-18:0, 2-18:1) transport, lipid particle-ER membrane (r_3757)
   phosphatidate (1-18:0, 2-18:1) [lipid particle] ⇌ phosphatidate (1-18:0, 2-18:1) [endoplasmic reticulum membrane]

1020. phosphatidate (1-18:0, 2-18:1) transport, ER membrane-Golgi membrane (r_3803)
   phosphatidate (1-18:0, 2-18:1) [endoplasmic reticulum membrane] ⇌ phosphatidate (1-18:0, 2-18:1) [Golgi membrane]

1021. phosphatidate (1-18:0, 2-18:1) transport, ER membrane-vacuolar membrane (r_3835)
   phosphatidate (1-18:0, 2-18:1) [endoplasmic reticulum membrane] ⇌ phosphatidate (1-18:0, 2-18:1) [vacuolar membrane]

1022. phosphatidate (1-18:0, 2-18:1) transport, cell envelope-ER membrane (r_3909)
   phosphatidate (1-18:0, 2-18:1) [cell envelope] ⇌ phosphatidate (1-18:0, 2-18:1) [endoplasmic reticulum membrane]

1023. phosphatidate (1-18:0, 2-18:1) [endoplasmic reticulum membrane] SLIME rxn (r_4085)
   phosphatidate (1-18:0, 2-18:1) [endoplasmic reticulum membrane] → 0.702993 phosphatidate backbone [endoplasmic reticulum membrane] + 0.284483 C18:0 chain [cytoplasm] + 0.282467 C18:1 chain [cytoplasm]
   Note: pseudo-reaction part of the SLIMEr formalism (PR #112); units in mg/gDWh

1024. phosphatidate (1-18:1, 2-18:1) transport, lipid particle-ER membrane (r_3758)
   phosphatidate (1-18:1, 2-18:1) [lipid particle] ⇌ phosphatidate (1-18:1, 2-18:1) [endoplasmic reticulum membrane]

1025. phosphatidate (1-18:1, 2-18:1) transport, ER membrane-Golgi membrane (r_3804)
   phosphatidate (1-18:1, 2-18:1) [endoplasmic reticulum membrane] ⇌ phosphatidate (1-18:1, 2-18:1) [Golgi membrane]

1026. phosphatidate (1-18:1, 2-18:1) transport, ER membrane-vacuolar membrane (r_3836)
   phosphatidate (1-18:1, 2-18:1) [endoplasmic reticulum membrane] ⇌ phosphatidate (1-18:1, 2-18:1) [vacuolar membrane]

1027. phosphatidate (1-18:1, 2-18:1) transport, cell envelope-ER membrane (r_3910)
   phosphatidate (1-18:1, 2-18:1) [cell envelope] ⇌ phosphatidate (1-18:1, 2-18:1) [endoplasmic reticulum membrane]

1028. phosphatidate (1-18:1, 2-18:1) [endoplasmic reticulum membrane] SLIME rxn (r_4087)
   phosphatidate (1-18:1, 2-18:1) [endoplasmic reticulum membrane] → 0.700978 phosphatidate backbone [endoplasmic reticulum membrane] + 0.564934 C18:1 chain [cytoplasm]
   Note: pseudo-reaction part of the SLIMEr formalism (PR #112); units in mg/gDWh

1029. phosphatidyl-L-serine (1-16:0, 2-16:1) transport, ER membrane-mitochondrial membrane (r_3765)
   phosphatidyl-L-serine (1-16:0, 2-16:1) [endoplasmic reticulum membrane] ⇌ phosphatidyl-L-serine (1-16:0, 2-16:1) [mitochondrial membrane]

1030. phosphatidyl-L-serine (1-16:1, 2-16:1) transport, ER membrane-mitochondrial membrane (r_3766)
   phosphatidyl-L-serine (1-16:1, 2-16:1) [endoplasmic reticulum membrane] ⇌ phosphatidyl-L-serine (1-16:1, 2-16:1) [mitochondrial membrane]

1031. phosphatidyl-L-serine (1-18:0, 2-16:1) transport, ER membrane-mitochondrial membrane (r_3767)
   phosphatidyl-L-serine (1-18:0, 2-16:1) [endoplasmic reticulum membrane] ⇌ phosphatidyl-L-serine (1-18:0, 2-16:1) [mitochondrial membrane]

1032. phosphatidyl-L-serine (1-18:1, 2-16:1) transport, ER membrane-mitochondrial membrane (r_3768)
   phosphatidyl-L-serine (1-18:1, 2-16:1) [endoplasmic reticulum membrane] ⇌ phosphatidyl-L-serine (1-18:1, 2-16:1) [mitochondrial membrane]

1033. phosphatidyl-L-serine (1-16:0, 2-18:1) transport, ER membrane-mitochondrial membrane (r_3769)
   phosphatidyl-L-serine (1-16:0, 2-18:1) [endoplasmic reticulum membrane] ⇌ phosphatidyl-L-serine (1-16:0, 2-18:1) [mitochondrial membrane]

1034. phosphatidyl-L-serine (1-16:1, 2-18:1) transport, ER membrane-mitochondrial membrane (r_3770)
   phosphatidyl-L-serine (1-16:1, 2-18:1) [endoplasmic reticulum membrane] ⇌ phosphatidyl-L-serine (1-16:1, 2-18:1) [mitochondrial membrane]

1035. phosphatidyl-L-serine (1-18:0, 2-18:1) transport, ER membrane-mitochondrial membrane (r_3771)
   phosphatidyl-L-serine (1-18:0, 2-18:1) [endoplasmic reticulum membrane] ⇌ phosphatidyl-L-serine (1-18:0, 2-18:1) [mitochondrial membrane]

1036. phosphatidyl-L-serine (1-18:1, 2-18:1) transport, ER membrane-mitochondrial membrane (r_3772)
   phosphatidyl-L-serine (1-18:1, 2-18:1) [endoplasmic reticulum membrane] ⇌ phosphatidyl-L-serine (1-18:1, 2-18:1) [mitochondrial membrane]

1037. phosphatidylethanolamine (1-16:0, 2-16:1) transport, mitochondrial membrane-ER membrane (r_3773)
   phosphatidylethanolamine (1-16:0, 2-16:1) [mitochondrial membrane] ⇌ phosphatidylethanolamine (1-16:0, 2-16:1) [endoplasmic reticulum membrane]

1038. phosphatidylethanolamine (1-16:0, 2-16:1) [endoplasmic reticulum membrane] SLIME rxn (r_3997)
   phosphatidylethanolamine (1-16:0, 2-16:1) [endoplasmic reticulum membrane] → 0.689954 phosphatidylethanolamine backbone [endoplasmic reticulum membrane] + 0.256429 C16:0 chain [cytoplasm] + 0.254413 C16:1 chain [cytoplasm]
   Note: pseudo-reaction part of the SLIMEr formalism (PR #112); units in mg/gDWh

1039. phosphatidylethanolamine transport, ER membrane-cytoplasm (r_4005)
   phosphatidylethanolamine backbone [endoplasmic reticulum membrane] ⇌ phosphatidylethanolamine backbone [cytoplasm]
   Note: pseudo-reaction part of the SLIMEr formalism (PR #112); units in mg/gDWh

1040. phosphatidylethanolamine (1-16:0, 2-16:1) transport, ER membrane-lipid particle (r_3739)
   phosphatidylethanolamine (1-16:0, 2-16:1) [endoplasmic reticulum membrane] ⇌ phosphatidylethanolamine (1-16:0, 2-16:1) [lipid particle]

1041. phosphatidylethanolamine (1-16:0, 2-16:1) transport, Golgi membrane-ER membrane (r_3821)
   phosphatidylethanolamine (1-16:0, 2-16:1) [Golgi membrane] ⇌ phosphatidylethanolamine (1-16:0, 2-16:1) [endoplasmic reticulum membrane]
   Genes: DRS2

1042. phosphatidylethanolamine (1-16:0, 2-16:1) transport, vacuolar membrane-ER membrane (r_3853)
   phosphatidylethanolamine (1-16:0, 2-16:1) [vacuolar membrane] ⇌ phosphatidylethanolamine (1-16:0, 2-16:1) [endoplasmic reticulum membrane]

1043. phosphatidylethanolamine (1-16:0, 2-16:1) transport, ER membrane-cell envelope (r_3885)
   phosphatidylethanolamine (1-16:0, 2-16:1) [endoplasmic reticulum membrane] ⇌ phosphatidylethanolamine (1-16:0, 2-16:1) [cell envelope]
   Genes: DRS2

1044. phosphatidylethanolamine (1-16:1, 2-16:1) transport, mitochondrial membrane-ER membrane (r_3774)
   phosphatidylethanolamine (1-16:1, 2-16:1) [mitochondrial membrane] ⇌ phosphatidylethanolamine (1-16:1, 2-16:1) [endoplasmic reticulum membrane]

1045. phosphatidylethanolamine (1-16:1, 2-16:1) [endoplasmic reticulum membrane] SLIME rxn (r_3998)
   phosphatidylethanolamine (1-16:1, 2-16:1) [endoplasmic reticulum membrane] → 0.687939 phosphatidylethanolamine backbone [endoplasmic reticulum membrane] + 0.508826 C16:1 chain [cytoplasm]
   Note: pseudo-reaction part of the SLIMEr formalism (PR #112); units in mg/gDWh

1046. phosphatidylethanolamine (1-16:1, 2-16:1) transport, ER membrane-lipid particle (r_3740)
   phosphatidylethanolamine (1-16:1, 2-16:1) [endoplasmic reticulum membrane] ⇌ phosphatidylethanolamine (1-16:1, 2-16:1) [lipid particle]

1047. phosphatidylethanolamine (1-16:1, 2-16:1) transport, Golgi membrane-ER membrane (r_3822)
   phosphatidylethanolamine (1-16:1, 2-16:1) [Golgi membrane] ⇌ phosphatidylethanolamine (1-16:1, 2-16:1) [endoplasmic reticulum membrane]
   Genes: DRS2

1048. phosphatidylethanolamine (1-16:1, 2-16:1) transport, vacuolar membrane-ER membrane (r_3854)
   phosphatidylethanolamine (1-16:1, 2-16:1) [vacuolar membrane] ⇌ phosphatidylethanolamine (1-16:1, 2-16:1) [endoplasmic reticulum membrane]

1049. phosphatidylethanolamine (1-16:1, 2-16:1) transport, ER membrane-cell envelope (r_3886)
   phosphatidylethanolamine (1-16:1, 2-16:1) [endoplasmic reticulum membrane] ⇌ phosphatidylethanolamine (1-16:1, 2-16:1) [cell envelope]
   Genes: DRS2

1050. phosphatidylethanolamine (1-18:0, 2-16:1) transport, mitochondrial membrane-ER membrane (r_3775)
   phosphatidylethanolamine (1-18:0, 2-16:1) [mitochondrial membrane] ⇌ phosphatidylethanolamine (1-18:0, 2-16:1) [endoplasmic reticulum membrane]

1051. phosphatidylethanolamine (1-18:0, 2-16:1) [endoplasmic reticulum membrane] SLIME rxn (r_3999)
   phosphatidylethanolamine (1-18:0, 2-16:1) [endoplasmic reticulum membrane] → 0.718008 phosphatidylethanolamine backbone [endoplasmic reticulum membrane] + 0.254413 C16:1 chain [cytoplasm] + 0.284483 C18:0 chain [cytoplasm]
   Note: pseudo-reaction part of the SLIMEr formalism (PR #112); units in mg/gDWh

1052. phosphatidylethanolamine (1-18:0, 2-16:1) transport, ER membrane-lipid particle (r_3741)
   phosphatidylethanolamine (1-18:0, 2-16:1) [endoplasmic reticulum membrane] ⇌ phosphatidylethanolamine (1-18:0, 2-16:1) [lipid particle]

1053. phosphatidylethanolamine (1-18:0, 2-16:1) transport, Golgi membrane-ER membrane (r_3823)
   phosphatidylethanolamine (1-18:0, 2-16:1) [Golgi membrane] ⇌ phosphatidylethanolamine (1-18:0, 2-16:1) [endoplasmic reticulum membrane]
   Genes: DRS2

1054. phosphatidylethanolamine (1-18:0, 2-16:1) transport, vacuolar membrane-ER membrane (r_3855)
   phosphatidylethanolamine (1-18:0, 2-16:1) [vacuolar membrane] ⇌ phosphatidylethanolamine (1-18:0, 2-16:1) [endoplasmic reticulum membrane]

1055. phosphatidylethanolamine (1-18:0, 2-16:1) transport, ER membrane-cell envelope (r_3887)
   phosphatidylethanolamine (1-18:0, 2-16:1) [endoplasmic reticulum membrane] ⇌ phosphatidylethanolamine (1-18:0, 2-16:1) [cell envelope]
   Genes: DRS2

1056. phosphatidylethanolamine (1-18:1, 2-16:1) transport, mitochondrial membrane-ER membrane (r_3776)
   phosphatidylethanolamine (1-18:1, 2-16:1) [mitochondrial membrane] ⇌ phosphatidylethanolamine (1-18:1, 2-16:1) [endoplasmic reticulum membrane]

1057. phosphatidylethanolamine (1-18:1, 2-16:1) [endoplasmic reticulum membrane] SLIME rxn (r_4000)
   phosphatidylethanolamine (1-18:1, 2-16:1) [endoplasmic reticulum membrane] → 0.715992 phosphatidylethanolamine backbone [endoplasmic reticulum membrane] + 0.254413 C16:1 chain [cytoplasm] + 0.282467 C18:1 chain [cytoplasm]
   Note: pseudo-reaction part of the SLIMEr formalism (PR #112); units in mg/gDWh

1058. phosphatidylethanolamine (1-18:1, 2-16:1) transport, ER membrane-lipid particle (r_3742)
   phosphatidylethanolamine (1-18:1, 2-16:1) [endoplasmic reticulum membrane] ⇌ phosphatidylethanolamine (1-18:1, 2-16:1) [lipid particle]

1059. phosphatidylethanolamine (1-18:1, 2-16:1) transport, Golgi membrane-ER membrane (r_3824)
   phosphatidylethanolamine (1-18:1, 2-16:1) [Golgi membrane] ⇌ phosphatidylethanolamine (1-18:1, 2-16:1) [endoplasmic reticulum membrane]
   Genes: DRS2

1060. phosphatidylethanolamine (1-18:1, 2-16:1) transport, vacuolar membrane-ER membrane (r_3856)
   phosphatidylethanolamine (1-18:1, 2-16:1) [vacuolar membrane] ⇌ phosphatidylethanolamine (1-18:1, 2-16:1) [endoplasmic reticulum membrane]

1061. phosphatidylethanolamine (1-18:1, 2-16:1) transport, ER membrane-cell envelope (r_3888)
   phosphatidylethanolamine (1-18:1, 2-16:1) [endoplasmic reticulum membrane] ⇌ phosphatidylethanolamine (1-18:1, 2-16:1) [cell envelope]
   Genes: DRS2

1062. phosphatidylethanolamine (1-16:0, 2-18:1) transport, mitochondrial membrane-ER membrane (r_3777)
   phosphatidylethanolamine (1-16:0, 2-18:1) [mitochondrial membrane] ⇌ phosphatidylethanolamine (1-16:0, 2-18:1) [endoplasmic reticulum membrane]

1063. phosphatidylethanolamine (1-16:0, 2-18:1) [endoplasmic reticulum membrane] SLIME rxn (r_4001)
   phosphatidylethanolamine (1-16:0, 2-18:1) [endoplasmic reticulum membrane] → 0.718008 phosphatidylethanolamine backbone [endoplasmic reticulum membrane] + 0.256429 C16:0 chain [cytoplasm] + 0.282467 C18:1 chain [cytoplasm]
   Note: pseudo-reaction part of the SLIMEr formalism (PR #112); units in mg/gDWh

1064. phosphatidylethanolamine (1-16:0, 2-18:1) transport, ER membrane-lipid particle (r_3743)
   phosphatidylethanolamine (1-16:0, 2-18:1) [endoplasmic reticulum membrane] ⇌ phosphatidylethanolamine (1-16:0, 2-18:1) [lipid particle]

1065. phosphatidylethanolamine (1-16:0, 2-18:1) transport, Golgi membrane-ER membrane (r_3825)
   phosphatidylethanolamine (1-16:0, 2-18:1) [Golgi membrane] ⇌ phosphatidylethanolamine (1-16:0, 2-18:1) [endoplasmic reticulum membrane]
   Genes: DRS2

1066. phosphatidylethanolamine (1-16:0, 2-18:1) transport, vacuolar membrane-ER membrane (r_3857)
   phosphatidylethanolamine (1-16:0, 2-18:1) [vacuolar membrane] ⇌ phosphatidylethanolamine (1-16:0, 2-18:1) [endoplasmic reticulum membrane]

1067. phosphatidylethanolamine (1-16:0, 2-18:1) transport, ER membrane-cell envelope (r_3889)
   phosphatidylethanolamine (1-16:0, 2-18:1) [endoplasmic reticulum membrane] ⇌ phosphatidylethanolamine (1-16:0, 2-18:1) [cell envelope]
   Genes: DRS2

1068. phosphatidylethanolamine (1-16:1, 2-18:1) transport, mitochondrial membrane-ER membrane (r_3778)
   phosphatidylethanolamine (1-16:1, 2-18:1) [mitochondrial membrane] ⇌ phosphatidylethanolamine (1-16:1, 2-18:1) [endoplasmic reticulum membrane]

1069. phosphatidylethanolamine (1-16:1, 2-18:1) [endoplasmic reticulum membrane] SLIME rxn (r_4002)
   phosphatidylethanolamine (1-16:1, 2-18:1) [endoplasmic reticulum membrane] → 0.715992 phosphatidylethanolamine backbone [endoplasmic reticulum membrane] + 0.254413 C16:1 chain [cytoplasm] + 0.282467 C18:1 chain [cytoplasm]
   Note: pseudo-reaction part of the SLIMEr formalism (PR #112); units in mg/gDWh

1070. phosphatidylethanolamine (1-16:1, 2-18:1) transport, ER membrane-lipid particle (r_3744)
   phosphatidylethanolamine (1-16:1, 2-18:1) [endoplasmic reticulum membrane] ⇌ phosphatidylethanolamine (1-16:1, 2-18:1) [lipid particle]

1071. phosphatidylethanolamine (1-16:1, 2-18:1) transport, Golgi membrane-ER membrane (r_3826)
   phosphatidylethanolamine (1-16:1, 2-18:1) [Golgi membrane] ⇌ phosphatidylethanolamine (1-16:1, 2-18:1) [endoplasmic reticulum membrane]
   Genes: DRS2

1072. phosphatidylethanolamine (1-16:1, 2-18:1) transport, vacuolar membrane-ER membrane (r_3858)
   phosphatidylethanolamine (1-16:1, 2-18:1) [vacuolar membrane] ⇌ phosphatidylethanolamine (1-16:1, 2-18:1) [endoplasmic reticulum membrane]

1073. phosphatidylethanolamine (1-16:1, 2-18:1) transport, ER membrane-cell envelope (r_3890)
   phosphatidylethanolamine (1-16:1, 2-18:1) [endoplasmic reticulum membrane] ⇌ phosphatidylethanolamine (1-16:1, 2-18:1) [cell envelope]
   Genes: DRS2

1074. phosphatidylethanolamine (1-18:0, 2-18:1) transport, mitochondrial membrane-ER membrane (r_3779)
   phosphatidylethanolamine (1-18:0, 2-18:1) [mitochondrial membrane] ⇌ phosphatidylethanolamine (1-18:0, 2-18:1) [endoplasmic reticulum membrane]

1075. phosphatidylethanolamine (1-18:0, 2-18:1) [endoplasmic reticulum membrane] SLIME rxn (r_4003)
   phosphatidylethanolamine (1-18:0, 2-18:1) [endoplasmic reticulum membrane] → 0.746062 phosphatidylethanolamine backbone [endoplasmic reticulum membrane] + 0.284483 C18:0 chain [cytoplasm] + 0.282467 C18:1 chain [cytoplasm]
   Note: pseudo-reaction part of the SLIMEr formalism (PR #112); units in mg/gDWh

1076. phosphatidylethanolamine (1-18:0, 2-18:1) transport, ER membrane-lipid particle (r_3745)
   phosphatidylethanolamine (1-18:0, 2-18:1) [endoplasmic reticulum membrane] ⇌ phosphatidylethanolamine (1-18:0, 2-18:1) [lipid particle]

1077. phosphatidylethanolamine (1-18:0, 2-18:1) transport, Golgi membrane-ER membrane (r_3827)
   phosphatidylethanolamine (1-18:0, 2-18:1) [Golgi membrane] ⇌ phosphatidylethanolamine (1-18:0, 2-18:1) [endoplasmic reticulum membrane]
   Genes: DRS2

1078. phosphatidylethanolamine (1-18:0, 2-18:1) transport, vacuolar membrane-ER membrane (r_3859)
   phosphatidylethanolamine (1-18:0, 2-18:1) [vacuolar membrane] ⇌ phosphatidylethanolamine (1-18:0, 2-18:1) [endoplasmic reticulum membrane]

1079. phosphatidylethanolamine (1-18:0, 2-18:1) transport, ER membrane-cell envelope (r_3891)
   phosphatidylethanolamine (1-18:0, 2-18:1) [endoplasmic reticulum membrane] ⇌ phosphatidylethanolamine (1-18:0, 2-18:1) [cell envelope]
   Genes: DRS2

1080. phosphatidylethanolamine (1-18:1, 2-18:1) transport, mitochondrial membrane-ER membrane (r_3780)
   phosphatidylethanolamine (1-18:1, 2-18:1) [mitochondrial membrane] ⇌ phosphatidylethanolamine (1-18:1, 2-18:1) [endoplasmic reticulum membrane]

1081. phosphatidylethanolamine (1-18:1, 2-18:1) [endoplasmic reticulum membrane] SLIME rxn (r_4004)
   phosphatidylethanolamine (1-18:1, 2-18:1) [endoplasmic reticulum membrane] → 0.744046 phosphatidylethanolamine backbone [endoplasmic reticulum membrane] + 0.564934 C18:1 chain [cytoplasm]
   Note: pseudo-reaction part of the SLIMEr formalism (PR #112); units in mg/gDWh

1082. phosphatidylethanolamine (1-18:1, 2-18:1) transport, ER membrane-lipid particle (r_3746)
   phosphatidylethanolamine (1-18:1, 2-18:1) [endoplasmic reticulum membrane] ⇌ phosphatidylethanolamine (1-18:1, 2-18:1) [lipid particle]

1083. phosphatidylethanolamine (1-18:1, 2-18:1) transport, Golgi membrane-ER membrane (r_3828)
   phosphatidylethanolamine (1-18:1, 2-18:1) [Golgi membrane] ⇌ phosphatidylethanolamine (1-18:1, 2-18:1) [endoplasmic reticulum membrane]
   Genes: DRS2

1084. phosphatidylethanolamine (1-18:1, 2-18:1) transport, vacuolar membrane-ER membrane (r_3860)
   phosphatidylethanolamine (1-18:1, 2-18:1) [vacuolar membrane] ⇌ phosphatidylethanolamine (1-18:1, 2-18:1) [endoplasmic reticulum membrane]

1085. phosphatidylethanolamine (1-18:1, 2-18:1) transport, ER membrane-cell envelope (r_3892)
   phosphatidylethanolamine (1-18:1, 2-18:1) [endoplasmic reticulum membrane] ⇌ phosphatidylethanolamine (1-18:1, 2-18:1) [cell envelope]
   Genes: DRS2

1086. phosphatidylcholine (1-16:0, 2-16:1) transport, ER membrane-mitochondrial membrane (r_3781)
   phosphatidylcholine (1-16:0, 2-16:1) [endoplasmic reticulum membrane] ⇌ phosphatidylcholine (1-16:0, 2-16:1) [mitochondrial membrane]

1087. phosphatidylcholine (1-16:1, 2-16:1) transport, ER membrane-mitochondrial membrane (r_3782)
   phosphatidylcholine (1-16:1, 2-16:1) [endoplasmic reticulum membrane] ⇌ phosphatidylcholine (1-16:1, 2-16:1) [mitochondrial membrane]

1088. phosphatidylcholine (1-18:0, 2-16:1) transport, ER membrane-mitochondrial membrane (r_3783)
   phosphatidylcholine (1-18:0, 2-16:1) [endoplasmic reticulum membrane] ⇌ phosphatidylcholine (1-18:0, 2-16:1) [mitochondrial membrane]

1089. phosphatidylcholine (1-18:1, 2-16:1) transport, ER membrane-mitochondrial membrane (r_3784)
   phosphatidylcholine (1-18:1, 2-16:1) [endoplasmic reticulum membrane] ⇌ phosphatidylcholine (1-18:1, 2-16:1) [mitochondrial membrane]

1090. phosphatidylcholine (1-16:0, 2-18:1) transport, ER membrane-mitochondrial membrane (r_3785)
   phosphatidylcholine (1-16:0, 2-18:1) [endoplasmic reticulum membrane] ⇌ phosphatidylcholine (1-16:0, 2-18:1) [mitochondrial membrane]

1091. phosphatidylcholine (1-16:1, 2-18:1) transport, ER membrane-mitochondrial membrane (r_3786)
   phosphatidylcholine (1-16:1, 2-18:1) [endoplasmic reticulum membrane] ⇌ phosphatidylcholine (1-16:1, 2-18:1) [mitochondrial membrane]

1092. phosphatidylcholine (1-18:0, 2-18:1) transport, ER membrane-mitochondrial membrane (r_3787)
   phosphatidylcholine (1-18:0, 2-18:1) [endoplasmic reticulum membrane] ⇌ phosphatidylcholine (1-18:0, 2-18:1) [mitochondrial membrane]

1093. phosphatidylcholine (1-18:1, 2-18:1) transport, ER membrane-mitochondrial membrane (r_3788)
   phosphatidylcholine (1-18:1, 2-18:1) [endoplasmic reticulum membrane] ⇌ phosphatidylcholine (1-18:1, 2-18:1) [mitochondrial membrane]

1094. phosphatidyl-L-serine (1-16:0, 2-16:1) transport, ER membrane-Golgi membrane (r_3813)
   phosphatidyl-L-serine (1-16:0, 2-16:1) [endoplasmic reticulum membrane] ⇌ phosphatidyl-L-serine (1-16:0, 2-16:1) [Golgi membrane]
   Genes: NEO1 or DNF3

1095. phosphatidyl-L-serine (1-16:1, 2-16:1) transport, ER membrane-Golgi membrane (r_3814)
   phosphatidyl-L-serine (1-16:1, 2-16:1) [endoplasmic reticulum membrane] ⇌ phosphatidyl-L-serine (1-16:1, 2-16:1) [Golgi membrane]
   Genes: NEO1 or DNF3

1096. phosphatidyl-L-serine (1-18:0, 2-16:1) transport, ER membrane-Golgi membrane (r_3815)
   phosphatidyl-L-serine (1-18:0, 2-16:1) [endoplasmic reticulum membrane] ⇌ phosphatidyl-L-serine (1-18:0, 2-16:1) [Golgi membrane]
   Genes: NEO1 or DNF3

1097. phosphatidyl-L-serine (1-18:1, 2-16:1) transport, ER membrane-Golgi membrane (r_3816)
   phosphatidyl-L-serine (1-18:1, 2-16:1) [endoplasmic reticulum membrane] ⇌ phosphatidyl-L-serine (1-18:1, 2-16:1) [Golgi membrane]
   Genes: NEO1 or DNF3

1098. phosphatidyl-L-serine (1-16:0, 2-18:1) transport, ER membrane-Golgi membrane (r_3817)
   phosphatidyl-L-serine (1-16:0, 2-18:1) [endoplasmic reticulum membrane] ⇌ phosphatidyl-L-serine (1-16:0, 2-18:1) [Golgi membrane]
   Genes: NEO1 or DNF3

1099. phosphatidyl-L-serine (1-16:1, 2-18:1) transport, ER membrane-Golgi membrane (r_3818)
   phosphatidyl-L-serine (1-16:1, 2-18:1) [endoplasmic reticulum membrane] ⇌ phosphatidyl-L-serine (1-16:1, 2-18:1) [Golgi membrane]
   Genes: NEO1 or DNF3

1100. phosphatidyl-L-serine (1-18:0, 2-18:1) transport, ER membrane-Golgi membrane (r_3819)
   phosphatidyl-L-serine (1-18:0, 2-18:1) [endoplasmic reticulum membrane] ⇌ phosphatidyl-L-serine (1-18:0, 2-18:1) [Golgi membrane]
   Genes: NEO1 or DNF3

1101. phosphatidyl-L-serine (1-18:1, 2-18:1) transport, ER membrane-Golgi membrane (r_3820)
   phosphatidyl-L-serine (1-18:1, 2-18:1) [endoplasmic reticulum membrane] ⇌ phosphatidyl-L-serine (1-18:1, 2-18:1) [Golgi membrane]
   Genes: NEO1 or DNF3

1102. phosphatidyl-L-serine (1-16:0, 2-16:1) transport, ER membrane-vacuolar membrane (r_3845)
   phosphatidyl-L-serine (1-16:0, 2-16:1) [endoplasmic reticulum membrane] ⇌ phosphatidyl-L-serine (1-16:0, 2-16:1) [vacuolar membrane]

1103. phosphatidyl-L-serine (1-16:1, 2-16:1) transport, ER membrane-vacuolar membrane (r_3846)
   phosphatidyl-L-serine (1-16:1, 2-16:1) [endoplasmic reticulum membrane] ⇌ phosphatidyl-L-serine (1-16:1, 2-16:1) [vacuolar membrane]

1104. phosphatidyl-L-serine (1-18:0, 2-16:1) transport, ER membrane-vacuolar membrane (r_3847)
   phosphatidyl-L-serine (1-18:0, 2-16:1) [endoplasmic reticulum membrane] ⇌ phosphatidyl-L-serine (1-18:0, 2-16:1) [vacuolar membrane]

1105. phosphatidyl-L-serine (1-18:1, 2-16:1) transport, ER membrane-vacuolar membrane (r_3848)
   phosphatidyl-L-serine (1-18:1, 2-16:1) [endoplasmic reticulum membrane] ⇌ phosphatidyl-L-serine (1-18:1, 2-16:1) [vacuolar membrane]

1106. phosphatidyl-L-serine (1-16:0, 2-18:1) transport, ER membrane-vacuolar membrane (r_3849)
   phosphatidyl-L-serine (1-16:0, 2-18:1) [endoplasmic reticulum membrane] ⇌ phosphatidyl-L-serine (1-16:0, 2-18:1) [vacuolar membrane]

1107. phosphatidyl-L-serine (1-16:1, 2-18:1) transport, ER membrane-vacuolar membrane (r_3850)
   phosphatidyl-L-serine (1-16:1, 2-18:1) [endoplasmic reticulum membrane] ⇌ phosphatidyl-L-serine (1-16:1, 2-18:1) [vacuolar membrane]